AGORA2 Escherichia coli KTE233: Primary amine metabolism
Organism: Escherichia coli KTE233
3 reactions and 3 genes.

- p-Hydroxyphenylethanolamine ⇌ (4-hydroxyphenyl)acetaldehyde + Ammonium in the cytosol. Octopamine hydro-lyase (deaminating), encoded by WP_001338959.1 or A191_RS21510.
- FAD + H2O + trimethylamine → FADH2 + H+ + Trimethylamine N-oxide in the cytosol. NADH:trimethylamine-N-oxide oxidoreductase, irreversible, encoded by A191_RS01395.
- 2 H+ + NADH + Trimethylamine N-oxide → H2O + NAD+ + trimethylamine in the cytosol. NADH:trimethylamine-N-oxide oxidorductase, irreversible, encoded by A191_RS01395.